The Consensus Genome-Scale Metabolic Model of Yeast (KingriderHossein/auxoyeast-repro): Transport [m, mm]
Organism: an organism or community that the file does not name
6 reactions and 3 genes.

1. H+ transport, mitochondrion-mitochondrial membrane
   H+ [mitochondrion] <=> H+ [mitochondrial membrane]

2. glycerol 3-phosphate transport, mitochondrion-mitochondrial membrane
   glycerol 3-phosphate [mitochondrion] <=> glycerol 3-phosphate [mitochondrial membrane]

3. CMP transport, mitochondrion-mitochondrial membrane
   CMP [mitochondrion] <=> CMP [mitochondrial membrane]
   Genes: RIM2

4. CTP transport, mitochondrion-mitochondrial membrane
   CTP [mitochondrion] <=> CTP [mitochondrial membrane]
   Genes: RIM2

5. phosphate transport, mitochondrion-mitochondrial membrane
   phosphate [mitochondrion] <=> phosphate [mitochondrial membrane]
   Genes: PIC2 or MIR1

6. diphosphate transport, mitochondrion-mitochondrial membrane
   diphosphate [mitochondrion] <=> diphosphate [mitochondrial membrane]